One subsystem of AGORA2 Escherichia coli EC1845, a genome-scale metabolic model of Escherichia coli EC1845, version 2.01: 30 reactions and 42 genes.

reaction | equation | compartment | EC | gene rule | PMID
homoserine O-succinyltransferase | L-homoserine + Succinyl-CoA => CoA + O-Succinyl-L-homoserine | cytosol | 2.3.1.46 | 1005540.3.4740.peg | -
O-succinylhomoserine lyase reversible | L-cysteine + O-Succinyl-L-homoserine <=> L-cystathionine + H+ + Succinate | cytosol | 4.2.99.9 | ECEC1845_RS02755 or WP_001301705.1 | -
cystathionine b-lyase | L-cystathionine + H2O => L-homocysteine + Ammonium + Pyruvate | cytosol | 4.4.1.8 | ECEC1845_RS07470 or WP_001302355.1 | -
Adenosylhomocysteinase | S-Adenosyl-L-homocysteine + H2O <=> Adenosine + L-homocysteine | cytosol | 3.3.1.1 | WP_000891621.1 | -
Cystathionine Beta-Synthase | L-homocysteine + L-serine => L-cystathionine + H2O | cytosol | 4.2.1.22 | 1005540.3.3063_5.peg or 1005540.3.3069_7.peg | -
Methionine Synthase | 5-Methyltetrahydrofolate + L-homocysteine => H+ + L-methionine + 5,6,7,8-Tetrahydrofolate | cytosol | 2.1.1.13 | 1005540.3.4746.peg | -
Methionine Adenosyltransferase | ATP + H2O + L-methionine => S-Adenosyl-L-methionine + phosphate + Diphosphate | cytosol | 2.5.1.6 | ECEC1845_RS32685 or ECEC1845_RS07785 | -
Methyltransferase | 5 Methyltetrahydropteroyltri L glutamate + S-Adenosyl-L-homocysteine + H+ <=> S-Adenosyl-L-methionine + Tetrahydropteroyltri L glutamate | cytosol | 2.1.1.- | ECEC1845_RS03300 or WP_000153906.1 | -
S-adenosyl-L-methionine:(S)-coclaurine-N-methyltransferase | S-Adenosyl-L-methionine + (S)-Coclaurine <=> S-Adenosyl-L-homocysteine + H+ + (S)-N-Methylcoclaurine | cytosol | - | WP_001286577.1 or ECEC1845_RS15910 | -
S-adenosylhomocysteine nucleosidase reversible | S-Adenosyl-L-homocysteine + H2O <=> Adenine + S-Ribosyl-L-homocysteine | cytosol | 3.2.2.9 | ECEC1845_RS24245 and ECEC1845_RS24245 | -
S-ribosylhomocysteine cleavage enzyme | S-Ribosyl-L-homocysteine => 4,5-dihydroxy-2,3-pentanedione + L-homocysteine | cytosol | 4.4.1.21 | ECEC1845_RS09085 or WP_001130215.1 | -
5 methyltetrahydropteroyltriglutamate homocysteine S methyltransferase | 5 Methyltetrahydropteroyltri L glutamate + L-homocysteine => L-methionine + Tetrahydropteroyltri L glutamate | cytosol | 2.1.1.14 | 1005540.3.4555_18.peg | -
methionine g lyase | H2O + L-methionine => 2-Oxobutanoate + Methanethiol + Ammonium | cytosol | 4.4.1.11 | ECEC1845_RS13585 | -
O-succinylhomoserine lyase (elimination), reversible | H2O + O-Succinyl-L-homoserine <=> 2-Oxobutanoate + H+ + Ammonium + Succinate | cytosol | 4.2.99.9 | WP_001301705.1 or ECEC1845_RS02755 | -
L-methionine methanethiol-lyase | L-methionine <=> 2-Aminobut-2-enoate + Methanethiol | cytosol | - | ECEC1845_RS13585 | -
L-methionine-S-oxide reductase, reversible | L-Methionine Sulfoxide + Reduced thioredoxin <=> H2O + L-methionine + Oxidized thioredoxin | cytosol | 1.8.4.13, 1.8.4.14 | ECEC1845_RS01300 | -
cysteine synthase (Thiosulfate) | O-Acetyl-L-serine + Reduced thioredoxin + thiosulfate(2-) <=> Acetate + L-cysteine + H+ + Sulfite + Oxidized thioredoxin | cytosol | 2.5.1.47 | ECEC1845_RS10235 | -
Cysteine Desulfhydrase | L-cysteine + H2O => Hydrogen sulfide + Ammonium + Pyruvate | cytosol | 4.4.1.1 | ECEC1845_RS07470 or WP_001302355.1 | -
cysteine synthase | O-Acetyl-L-serine + Hydrogen sulfide => Acetate + L-cysteine + H+ | cytosol | 2.5.1.47 | 1005540.3.3063_5.peg or 1005540.3.3069_7.peg | -
Cysteine Transaminase | 2-Oxoglutarate + L-cysteine <=> L-glutamate + 3-mercaptopyruvate | cytosol | 2.6.1.1, 2.6.1.3 | WP_000612040.1 | -
2-keto-4-methylthiobutyrate transamination | 2-keto-4-methylthiobutyrate + L-glutamate => 2-Oxoglutarate + L-methionine | cytosol | 2.6.1.5, 2.6.1.57 | ECEC1845_RS22015 | -
3-Mercaptopyruvate:Cyanide Sulfurtransferase | 3-mercaptopyruvate + Sulfite => Pyruvate + thiosulfate(2-) | cytosol | 2.8.1.2 | ECEC1845_RS20950 or WP_000951221.1 | -
3-sulfolactate bisulfite-lyase | 3-Sulfolactate <=> H+ + Pyruvate + Sulfite | cytosol | - | ECEC1845_RS15015 or WP_001237796.1 | -
3-Mercaptolactate:NAD+ Oxidoreductase | 3-Mercaptolactate + NAD+ <=> H+ + 3-mercaptopyruvate + NADH | cytosol | 1.1.1.27 | ECEC1845_RS04565 | -
3-Mercaptopyruvate Sulfurtransferase | hydrogen cyanide + 3-mercaptopyruvate => H+ + Pyruvate + thiocyanate | cytosol | 2.8.1.2 | WP_000951221.1 or ECEC1845_RS20950 | -
O-Acetyl-L-homoserine succinate-lyase (adding cysteine) | O-Acetyl-L-homoserine + L-cysteine => Acetate + L-cystathionine + H+ | cytosol | 2.5.1.48 | 1005540.3.4677.peg | -
S-adenosyl-L-methionine:S-adenosyl-L-methionine 3-amino-3-carboxypropyltransferase | 3 S-Adenosyl-L-methionine <=> 3 5-Methylthioadenosine + 4 H+ + Nicotianamine | cytosol | - | ECEC1845_RS10235 | -
RE3009C | Phosphoadenosine phosphosulfate + Reduced thioredoxin => 2 H+ + adenosine 3,5-bismonophosphate(4-) + Sulfite + Oxidized thioredoxin | cytosol | - | (ECEC1845_RS08730 and unknown gene) or (WP_000213028.1 or WP_000534648.1 or WP_000526515.1) | -
Serine acetyltransferase (EC 2.3.1.30) | Acetyl-CoA + L-serine => O-Acetyl-L-serine + CoA | cytosol | 2.3.1.30 | 1005540.3.2323_1.peg or 1005540.3.363_4.peg or 1005540.3.4299_1.peg | -
L-Serine Ammonia-Lyase Ec:4.3.1.17 | L-serine => Ammonium + Pyruvate | cytosol | 4.3.1.17 | (WP_000622103.1 or WP_000624305.1) or ((ECEC1845_RS08545 or ECEC1845_RS06985 or ECEC1845_RS14205) and (ECEC1845_RS08545 or ECEC1845_RS14205 or ECEC1845_RS06985)) | -

Genes: ECEC1845_RS03300, WP_000153906.1, WP_000891621.1, ECEC1845_RS24245, WP_001286577.1, ECEC1845_RS15910, ECEC1845_RS10235, ECEC1845_RS07470, WP_001302355.1, 1005540.3.3063_5.peg, 1005540.3.3069_7.peg, WP_000612040.1, ECEC1845_RS20950, WP_000951221.1, 1005540.3.4740.peg, ECEC1845_RS04565, ECEC1845_RS32685, ECEC1845_RS07785, 1005540.3.4677.peg, ECEC1845_RS13585, 1005540.3.4746.peg, ECEC1845_RS01300, 1005540.3.4555_18.peg, ECEC1845_RS08730, WP_000213028.1, WP_000534648.1, WP_000526515.1, ECEC1845_RS09085, WP_001130215.1, 1005540.3.2323_1.peg, 1005540.3.363_4.peg, 1005540.3.4299_1.peg, ECEC1845_RS02755, WP_001301705.1, ECEC1845_RS15015, WP_001237796.1, ECEC1845_RS22015, WP_000622103.1, WP_000624305.1, ECEC1845_RS08545, ECEC1845_RS06985, ECEC1845_RS14205

Subsystem: Methionine and cysteine metabolism